Cell Envelope Biosynthesis in an organism or community that the file does not name
Subsystem of iCTH667 (maranasgroup/iCTH669), a genome-scale metabolic model of an organism or community that the file does not name. It holds 46 reactions and 33 genes.
The model file names no subsystems; reactions are grouped by the subsystem or pathway that their identifiers have in BiGG, VMH, KEGG or MetaCyc, so a group may be only a fragment of its pathway.

reaction | equation | compartment | EC | gene rule | PMID
UDP-N-acetylglucosamine 2-epimerase | UDP N acetylglucosamine c -> UDP N acetyl D mannosamine c | cytosol | 5.1.3.14 | CLO1313_RS00970_CDS_1 [CLO1313_RS00970] or CLO1313_RS01165_CDS_1 [CLO1313_RS01165] | -
UDP-N-acetylglucosamine 1-carboxyvinyltransferase | Phosphoenolpyruvate_c + UDP N acetylglucosamine c -> Phosphate_c + UDP N acetylglucosamine enolpyruvate c | cytosol | 2.5.1.7 | CLO1313_RS01040_CDS_1 [CLO1313_RS01040] or CLO1313_RS15190_CDS_1 [CLO1313_RS15190] or CLO1313_RS06315_CDS_1 [CLO1313_RS06315] | -
UDP-N-acetylenolpyruvoylglucosamine reductase | H plus c + NADPH_c + UDP N acetylglucosamine enolpyruvate c -> NADP_c + UDP MurNAc c | cytosol | 1.1.1.158 | CLO1313_RS10735_CDS_1 [CLO1313_RS10735] | -
3-oxoacyl-[acyl-carrier-protein] reductase (n-C4:0) | R 3 Hydroxybutanoyl acyl carrier protein c + NADP_c <-> Acetoacetyl ACP c + H plus c + NADPH_c | cytosol | 1.1.1.100, 2.3.1.85, 2.3.1.86 | CLO1313_RS06515_CDS_1 [CLO1313_RS06515] or CLO1313_RS11540_CDS_1 [CLO1313_RS11540] | -
CDP 4 dehydro 6 deoxyglucose reductase | CDP 4 dehydro 6 deoxy D glucose c + H plus c + NADH_c -> CDP 4 dehydro 3 6 dideoxy D glucose c + H2O_c + NAD_c | cytosol | 1.17.1.1 | CLO1313_RS00755_CDS_1 [CLO1313_RS00755] | -
3-hydroxyacyl-[acyl-carrier-protein] dehydratase (n-C10:0) | R 3 Hydroxydecanoyl acyl carrier protein c <-> H2O_c + 2E Decenoyl acp c | cytosol | 2.3.1.85, 2.3.1.86, 4.2.1.59, 4.2.1.60 | CLO1313_RS01090_CDS_1 [CLO1313_RS01090] | -
3-hydroxyacyl-[acyl-carrier-protein] dehydratase (n-C8:0) | R 3 Hydroxyoctanoyl acyl carrier protein c + H plus c <-> H2O_c + 2E Octenoyl acp c | cytosol | 2.3.1.85, 2.3.1.86, 4.2.1.58, 4.2.1.59 | CLO1313_RS01090_CDS_1 [CLO1313_RS01090] | -
3-hydroxyacyl-[acyl-carrier-protein] dehydratase (n-C16:0) | R 3 hydroxypalmitoyl acyl carrierprotein c <-> H2O_c + 2E Hexadecenoyl acp c | cytosol | 2.3.1.85, 2.3.1.86, 4.2.1.61 | CLO1313_RS01090_CDS_1 [CLO1313_RS01090] | -
3-hydroxyacyl-[acyl-carrier-protein] dehydratase (n-C14:0) | HMA_c <-> H2O_c + 2E Tetradecenoyl acp c | cytosol | 2.3.1.85, 2.3.1.86, 4.2.1.61 | CLO1313_RS01090_CDS_1 [CLO1313_RS01090] | -
3-hydroxyacyl-[acyl-carrier-protein] dehydratase (n-C6:0) | D 3 Hydroxyhexanoyl acp c <-> H2O_c + 2E Hexenoyl acp c | cytosol | 2.3.1.85, 2.3.1.86, 4.2.1.58 | CLO1313_RS01090_CDS_1 [CLO1313_RS01090] | -
3-hydroxyacyl-[acyl-carrier-protein] dehydratase (n-C12:0) | D 3 Hydroxydodecanoyl acp c <-> H2O_c + 2E Dodecenoyl acp c | cytosol | 2.3.1.85, 2.3.1.86, 4.2.1.58, 4.2.1.60 | CLO1313_RS01090_CDS_1 [CLO1313_RS01090] | -
3-hydroxyacyl-[acyl-carrier-protein] dehydratase (n-C18:0) | R 3 Hydroxyoctadecanoyl acyl carrierprotein c <-> H2O_c + trans octadec 2 enoyl acyl carrier protein c | cytosol | 4.2.1.-, 4.2.1.59, 4.2.1.134 | CLO1313_RS01090_CDS_1 [CLO1313_RS01090] | -
UDPglucose 6-dehydrogenase | H2O_c + 2 NAD_c + UDP glucose c -> 3 H plus c + 2 NADH_c + UDPglucuronate_c | cytosol | 1.1.1.22 | CLO1313_RS04615_CDS_1 [CLO1313_RS04615] | -
Enoyl-[acyl-carrier-protein] reductase (NADH) (n-C4:0 | Butyryl ACP c + NAD_c <-> But 2 enoyl acyl carrier protein c + H plus c + NADH_c | cytosol | 1.3.1.9, 2.3.1.86 | CLO1313_RS03725_CDS_1 [CLO1313_RS03725] | -
3-oxoacyl-[acyl-carrier-protein] reductase (n-C10:0) | R 3 Hydroxydecanoyl acyl carrier protein c + NADP_c <-> 3 oxodecanoyl acp c + H plus c + NADPH_c | cytosol | 1.1.1.100, 2.3.1.85, 2.3.1.86 | CLO1313_RS06515_CDS_1 [CLO1313_RS06515] or CLO1313_RS11540_CDS_1 [CLO1313_RS11540] | -
3-oxoacyl-[acyl-carrier-protein] reductase (n-C8:0) | R 3 Hydroxyoctanoyl acyl carrier protein c + NADP_c <-> 3 oxooctanoyl acp c + H plus c + NADPH_c | cytosol | 1.1.1.100, 2.3.1.85, 2.3.1.86 | CLO1313_RS06515_CDS_1 [CLO1313_RS06515] or CLO1313_RS11540_CDS_1 [CLO1313_RS11540] | -
3-oxoacyl-[acyl-carrier-protein] reductase (n-C16:0) | R 3 hydroxypalmitoyl acyl carrierprotein c + NADP_c <-> 3 oxohexadecanoyl acp c + H plus c + NADPH_c | cytosol | 1.1.1.100, 2.3.1.85, 2.3.1.86 | CLO1313_RS06515_CDS_1 [CLO1313_RS06515] or CLO1313_RS11540_CDS_1 [CLO1313_RS11540] | -
3-oxoacyl-[acyl-carrier-protein] reductase (n-C14:0) | HMA_c + NADP_c <-> 3 oxotetradecanoyl acp c + H plus c + NADPH_c | cytosol | 1.1.1.100, 2.3.1.85, 2.3.1.86 | CLO1313_RS06515_CDS_1 [CLO1313_RS06515] or CLO1313_RS11540_CDS_1 [CLO1313_RS11540] | -
Enoyl-[acyl-carrier-protein] reductase (NADH) (n-C12:0) | Dodecanoyl ACP c + NAD_c <-> H plus c + NADH_c + 2E Dodecenoyl acp c | cytosol | 1.3.1.9, 2.3.1.86 | CLO1313_RS03725_CDS_1 [CLO1313_RS03725] | -
3-oxoacyl-[acyl-carrier-protein] synthase (n-C14:0) | Dodecanoyl ACP c + H plus c + Malonyl acyl carrierprotein c -> 3 oxotetradecanoyl acp c + ACP + CO2_c | cytosol | 2.3.1.41, 2.3.1.85, 2.3.1.86, 2.3.1.179 | CLO1313_RS06525_CDS_1 [CLO1313_RS06525] or CLO1313_RS10625_CDS_1 [CLO1313_RS10625] or CLO1313_RS06505_CDS_1 [CLO1313_RS06505] or CLO1313_RS10640_CDS_1 [CLO1313_RS10640] or CLO1313_RS10650_CDS_1 [CLO1313_RS10650] | -
3-oxoacyl-[acyl-carrier-protein] synthase (n-C6:0) | Butyryl ACP c + H plus c + Malonyl acyl carrierprotein c -> 3 Oxohexanoyl acp c + ACP + CO2_c | cytosol | 2.3.1.41, 2.3.1.85, 2.3.1.86, 2.3.1.179 | CLO1313_RS06525_CDS_1 [CLO1313_RS06525] | -
3-oxoacyl-[acyl-carrier-protein] reductase (n-C6:0) | D 3 Hydroxyhexanoyl acp c + NADP_c <-> 3 Oxohexanoyl acp c + H plus c + NADPH_c | cytosol | 1.1.1.100, 2.3.1.85, 2.3.1.86 | CLO1313_RS06515_CDS_1 [CLO1313_RS06515] or CLO1313_RS11540_CDS_1 [CLO1313_RS11540] | -
Hexanoyl-[acyl-carrier protein]:malonyl-CoA C-acyltransferase(decarboxylating, oxoacyl- and enoyl-reducing) | Hexanoyl ACP c + NAD_c <-> H plus c + NADH_c + 2E Hexenoyl acp c | cytosol | 1.3.1.9, 2.3.1.86 | CLO1313_RS03725_CDS_1 [CLO1313_RS03725] | -
Octanoyl-[acyl-carrier protein]:malonyl-CoA C-acyltransferase(decarboxylating, oxoacyl- and enoyl-reducing) | NAD_c + Octanoyl ACP c <-> 2 H plus c + NADH_c + 2E Octenoyl acp c | cytosol | 1.3.1.9, 2.3.1.86 | CLO1313_RS03725_CDS_1 [CLO1313_RS03725] | -
Octanoyl-[acyl-carrier protein]:malonyl-[acyl-carrier-protein] C-acyltransferase (decarboxylating) | H plus c + Malonyl acyl carrierprotein c + Octanoyl ACP c -> 3 oxodecanoyl acp c + ACP + CO2_c | cytosol | 2.3.1.41, 2.3.1.85, 2.3.1.86, 2.3.1.179 | CLO1313_RS06525_CDS_1 [CLO1313_RS06525] or CLO1313_RS10625_CDS_1 [CLO1313_RS10625] or CLO1313_RS06505_CDS_1 [CLO1313_RS06505] or CLO1313_RS10640_CDS_1 [CLO1313_RS10640] or CLO1313_RS10650_CDS_1 [CLO1313_RS10650] | -
Decanoyl-[acyl-carrier protein]:malonyl-[acyl-carrier-protein] C-acyltransferase (decarboxylating) | Decanoyl ACP c + H plus c + Malonyl acyl carrierprotein c -> 3 oxododecanoyl acp c + ACP + CO2_c | cytosol | 2.3.1.41, 2.3.1.85, 2.3.1.86, 2.3.1.179 | CLO1313_RS06525_CDS_1 [CLO1313_RS06525] or CLO1313_RS10625_CDS_1 [CLO1313_RS10625] or CLO1313_RS06505_CDS_1 [CLO1313_RS06505] or CLO1313_RS10640_CDS_1 [CLO1313_RS10640] or CLO1313_RS10650_CDS_1 [CLO1313_RS10650] | -
3-oxoacyl-[acyl-carrier-protein] reductase (n-C12:0) | D 3 Hydroxydodecanoyl acp c + NADP_c <-> 3 oxododecanoyl acp c + H plus c + NADPH_c | cytosol | 1.1.1.100, 2.3.1.85, 2.3.1.86 | CLO1313_RS06515_CDS_1 [CLO1313_RS06515] or CLO1313_RS11540_CDS_1 [CLO1313_RS11540] | -
Tetradecanoyl-[acyl-carrier protein]:malonyl-CoA C-acyltransferase(decarboxylating, oxoacyl- and enoyl-reducing) | NAD_c + Myristoyl ACP c <-> H plus c + NADH_c + 2E Tetradecenoyl acp c | cytosol | 1.3.1.9, 2.3.1.86 | CLO1313_RS03725_CDS_1 [CLO1313_RS03725] | -
Tetradecanoyl-[acyl-carrier protein]:malonyl-[acyl-carrier-protein] C-acyltransferase (decarboxylating) | H plus c + Malonyl acyl carrierprotein c + Myristoyl ACP c -> 3 oxohexadecanoyl acp c + ACP + CO2_c | cytosol | 2.3.1.41, 2.3.1.85, 2.3.1.86, 2.3.1.179 | CLO1313_RS06525_CDS_1 [CLO1313_RS06525] or CLO1313_RS10625_CDS_1 [CLO1313_RS10625] or CLO1313_RS06505_CDS_1 [CLO1313_RS06505] or CLO1313_RS10640_CDS_1 [CLO1313_RS10640] or CLO1313_RS10650_CDS_1 [CLO1313_RS10650] | -
Decanoyl-[acyl-carrier protein]:malonyl-CoA C-acyltransferase(decarboxylating, oxoacyl- and enoyl-reducing) | Decanoyl ACP c + NAD_c <-> NADH_c + 2E Decenoyl acp c | cytosol | 1.3.1.9, 2.3.1.86 | CLO1313_RS03725_CDS_1 [CLO1313_RS03725] | -
GDP-D-mannose dehydratase | GDP mannose c <-> GDP 4 dehydro D rhamnose c + H2O_c | cytosol | 4.2.1.47 | - | -
UDP-N-acetylmuramoyl-L-alanine synthetase | L Alanine c + ATP_c + UDP MurNAc c -> ADP_c + H plus c + Phosphate_c + UDP N acetylmuramoyl L alanine c | cytosol | 6.3.2.8 | CLO1313_RS01095_CDS_1 [CLO1313_RS01095] | -
UDP-N-acetylmuramoyl-L-alanyl-D-glutamate synthetase | ATP_c + D Glutamate c + UDP N acetylmuramoyl L alanine c -> ADP_c + H plus c + Phosphate_c + UDP N acetylmuramoyl L alanyl D glutamate c | cytosol | 6.3.2.9 | CLO1313_RS05955_CDS_1 [CLO1313_RS05955] | -
UDP-N-acetylmuramoyl-L-alanyl-D-glutamate:(L)-meso-2,6-diaminoheptanedioate gamma-ligase (ADP-forming); | meso 2 6 Diaminopimelate c + ATP_c + UDP N acetylmuramoyl L alanyl D glutamate c -> ADP_c + H plus c + Phosphate_c + UDP N acetylmuramoyl L alanyl D gamma glutamyl meso 2 6 diaminopimelate c | cytosol | 6.3.2.13 | CLO1313_RS06290_CDS_1 [CLO1313_RS06290] | -
UDP-N-acetylmuramoyl-L-alanyl-D-glutamyl-meso-2,6-diaminopimeloyl-D-alanyl-D-alanine synthetase | ATP_c + Ala Ala c + UDP N acetylmuramoyl L alanyl D gamma glutamyl meso 2 6 diaminopimelate c -> ADP_c + H plus c + Phosphate_c + UDP N acetylmuramoyl L alanyl D glutamyl 6 carboxy L lysyl D alanyl D alanine c | cytosol | 6.3.2.10 | CLO1313_RS06295_CDS_1 [CLO1313_RS06295] | -
Glutamine-fructose-6-phosphate transaminase | D fructose 6 phosphate c + L Glutamine c -> D Glucosamine phosphate c + L Glutamate c | cytosol | 2.6.1.16 | CLO1313_RS05580_CDS_1 [CLO1313_RS05580] | -
Phosphoglucosamine mutase | D Glucosamine1 phosphate c <-> D Glucosamine phosphate c | cytosol | 5.4.2.10 | CLO1313_RS05575_CDS_1 [CLO1313_RS05575] | -
Glutamate racemase | L Glutamate c <-> D Glutamate c | cytosol | 5.1.1.3 | CLO1313_RS13245_CDS_1 [CLO1313_RS13245] | -
Alpha-D-glucose cytidylyltransferase | CTP_c + Glucose 1 phosphate c -> CDP glucose c + PPi_c | cytosol | 2.7.7.33 | CLO1313_RS00770_CDS_1 [CLO1313_RS00770] | -
CDP glucose 4 6 dehydratase | CDP glucose c -> CDP 4 dehydro 6 deoxy D glucose c + H2O_c | cytosol | 4.2.1.45 | CLO1313_RS00765_CDS_1 [CLO1313_RS00765] | -
D-alanine-D-alanine ligase (reversible) | 2 D Alanine c + ATP_c -> ADP_c + Ala Ala c + H plus c + Phosphate_c | cytosol | 6.3.2.4 | CLO1313_RS13250_CDS_1 [CLO1313_RS13250] | -
hexanoyl-[acyl-carrier protein]:malonyl-[acyl-carrier-protein] C-acyltransferase (decarboxylating) | Hexanoyl ACP c + Malonyl acyl carrierprotein c -> 3 oxooctanoyl acp c + ACP + CO2_c | cytosol | 2.3.1.41, 2.3.1.85, 2.3.1.86, 2.3.1.179 | CLO1313_RS06525_CDS_1 [CLO1313_RS06525] or CLO1313_RS10625_CDS_1 [CLO1313_RS10625] or CLO1313_RS06505_CDS_1 [CLO1313_RS06505] or CLO1313_RS10640_CDS_1 [CLO1313_RS10640] or CLO1313_RS10650_CDS_1 [CLO1313_RS10650] | -
UDP-N-acetyl-D-glucosamine:undecaprenyl-diphospho-N-acetylmuramoyl-L-alanyl-gamma-D-glutamyl-meso-2,6-diaminopimeloyl-D-alanyl-D-alanine 4-beta-N-acetylglucosaminlytransferase | UDP N acetylglucosamine c + Undecaprenyl diphospho N acetylmuramoyl L alanyl D glutamyl meso 2 6 diaminopimeloyl D alanyl D alanine c -> Undecaprenyl diphospho N acetylmuramoyl N acetylglucosamine L ala D glu meso 2 6 diaminopimeloyl D ala D ala c + UDP_c | cytosol | 2.4.1.227 | CLO1313_RS06310_CDS_1 [CLO1313_RS06310] | -
Glucosamine-1-phosphate N-acetyltransferase | Acetyl CoA c + D Glucosamine1 phosphate c -> N Acetyl D glucosamine1 phosphate c + CoA_c + H plus c | cytosol | 2.3.1.157 | CLO1313_RS01110_CDS_1 [CLO1313_RS01110] | -
DTDPglucose 4,6-dehydratase | dTDPglucose_c -> dTDP 4 oxo 6 deoxy D glucose c + H2O_c | cytosol | 4.2.1.46 | CLO1313_RS05725_CDS_1 [CLO1313_RS05725] or CLO1313_RS14705_CDS_1 [CLO1313_RS14705] | -
DTDP-4-dehydrorhamnose 3,5-epimerase | dTDP 4 oxo 6 deoxy D glucose c -> dTDP 4 oxo L rhamnose c | cytosol | 5.1.3.13 | CLO1313_RS04545_CDS_1 [CLO1313_RS04545] or CLO1313_RS00760_CDS_1 [CLO1313_RS00760] | -

Genes: CLO1313_RS00970_CDS_1, CLO1313_RS01165_CDS_1, CLO1313_RS01040_CDS_1, CLO1313_RS15190_CDS_1, CLO1313_RS06315_CDS_1, CLO1313_RS05580_CDS_1, CLO1313_RS00770_CDS_1, CLO1313_RS13250_CDS_1, CLO1313_RS05575_CDS_1, CLO1313_RS00765_CDS_1, CLO1313_RS05955_CDS_1, CLO1313_RS06290_CDS_1, CLO1313_RS10735_CDS_1, CLO1313_RS01095_CDS_1, CLO1313_RS00755_CDS_1, CLO1313_RS03725_CDS_1, CLO1313_RS06515_CDS_1, CLO1313_RS11540_CDS_1, CLO1313_RS01090_CDS_1, CLO1313_RS06295_CDS_1, CLO1313_RS06525_CDS_1, CLO1313_RS10625_CDS_1, CLO1313_RS06505_CDS_1, CLO1313_RS10640_CDS_1, CLO1313_RS10650_CDS_1, CLO1313_RS06310_CDS_1, CLO1313_RS01110_CDS_1, CLO1313_RS05725_CDS_1, CLO1313_RS14705_CDS_1, CLO1313_RS04545_CDS_1, CLO1313_RS00760_CDS_1, CLO1313_RS13245_CDS_1, CLO1313_RS04615_CDS_1